KBase model GCF_000017805.1: Lipopolysaccharide Biosynthesis / Recycling
Organism: Roseiflexus castenholzii DSM 13941
10 reactions.
The model file names no subsystems; reactions are grouped by the subsystem or pathway that their identifiers have in BiGG, VMH, KEGG or MetaCyc, so a group may be only a fragment of its pathway.

reaction | equation | compartment | EC | gene rule | PMID
LPS heptose kinase I (LPS core synthesis) | ATP + heptosyl-heptosyl-kdo2-lipidA -> ADP + 4 H+ + phospho-heptosyl-heptosyl-kdo2-lipidA | cytosol | - | - | -
heptosyltransferase III (LPS core synthesis) | ADP-L-glycero-D-manno-heptose + phospho-heptosyl-heptosyl-kdo2-lipidA -> ADP + heptosyl-phospho-heptosyl-heptosyl-kdo2-lipidA | cytosol | - | - | -
LPS heptose kinase II (LPS core synthesis) | ATP + heptosyl-phospho-heptosyl-heptosyl-kdo2-lipidA -> ADP + H+ + phospho-heptosyl-phospho-heptosyl-heptosyl-kdo2-lipidA | cytosol | - | - | -
3-deoxy-D-manno-octulosonic acid transferase III (LPS core biosynthesis) | CMP-KDO + phospho-heptosyl-phospho-heptosyl-heptosyl-kdo2-lipidA -> CMP + H+ + kdo-phospho-heptosyl-phospho-heptosyl-heptosyl-kdo2-lipidA | cytosol | - | - | -
rhamnosyltransferase I (LPS core biosynthesis) | 4 H+ + dTDP-rhamnose + kdo-phospho-heptosyl-phospho-heptosyl-heptosyl-kdo2-lipidA -> dTDP + inner core oligosaccharide lipid A | cytosol | - | - | -
glucosyltransferase I (LPS core synthesis) | UDP-glucose + inner core oligosaccharide lipid A -> UDP + 4 H+ + glucosyl-inner core oligosaccharide lipid A | cytosol | - | - | -
galactosyltransferase I (LPS core synthesis) | UDP-glucose + glucosyl-inner core oligosaccharide lipid A -> UDP + galactosyl-glucosyl-inner core oligosaccharide lipid A | cytosol | - | - | -
glucosyltransferase II (LPS core synthesis) | UDP-glucose + galactosyl-glucosyl-inner core oligosaccharide lipid A -> UDP + glucosyl-galactosyl-glucosyl-inner core oligosaccharide lipid A | cytosol | - | - | -
glucosyltransferase III (LPS core synthesis) | UDP-glucose + glucosyl-galactosyl-glucosyl-inner core oligosaccharide lipid A -> UDP + glucosyl-glucosyl-galactosyl-glucosyl-inner core oligosaccharide lipid A | cytosol | - | - | -
heptosyltransferase IV (LPS core synthesis) | ADP-L-glycero-D-manno-heptose + glucosyl-glucosyl-galactosyl-glucosyl-inner core oligosaccharide lipid A -> ADP + core oligosaccharide lipid A | cytosol | - | - | -